One subsystem of CS_bin_20_pep (JianfengLiu1/Biohydrogen_GEMs_iMeta), a genome-scale metabolic model of an organism or community that the file does not name: 4 reactions and 3 genes.
The model file names no subsystems; reactions are grouped by the subsystem or pathway that their identifiers have in BiGG, VMH, KEGG or MetaCyc, so a group may be only a fragment of its pathway.

1. Alanyl aminopeptidase (cys-gly), EC 3.4.11.1, 3.4.11.2, 3.4.11.23, 3.4.13.-, 3.4.13.18
   Cys Gly + H2O → L-Cysteine + Glycine  (cytosol)
   Genes: CS_bin_20_GM001718
   Rhea 28783, 28784; KEGG R00899; MetaNetX MNXR95828

2. Sulfate adenyltransferase, EC 2.7.7.4
   ATP + GTP + H2O + Sulfate → Adenosine 5'-phosphosulfate + GDP + Phosphate + Diphosphate  (cytosol)
   Genes: CS_bin_20_GM001114
   MetaNetX MNXR104241

3. Adenylyl-sulfate kinase, EC 2.7.1.25
   Adenosine 5'-phosphosulfate + ATP → ADP + H+ + 3'-Phosphoadenylyl sulfate  (cytosol)
   Genes: CS_bin_20_GM001114
   Rhea 24152, 24153; KEGG R00509; MetaNetX MNXR95159

4. Sulfite reductase (NADPH2), EC 1.8.1.2
   5 H+ + 3 Nicotinamide adenine dinucleotide phosphate - reduced + Sulfite → 3 H2O + Hydrogen sulfide + 3 Nicotinamide adenine dinucleotide phosphate  (cytosol)
   Genes: CS_bin_20_GM001116
   Rhea 13801, 13802; KEGG R00858; MetaNetX MNXR104650

Subsystem: Cysteine Metabolism